Organism: Mus musculus
Category: Metabolic

Description
A triglyceride (TG, triacylglycerol, TAG, or triacylglyceride) is an ester derived from glycerol and three fatty acids. Triglycerides are the main constituents of body fat in humans and other animals, as well as vegetable fat. They are also present in the blood to enable the bidirectional transference of adipose fat and blood glucose from the liver, and are a major component of human skin oils (Wikipedia). De novo biosynthesis of triglycerides is also known as the phosphatidic acid pathway, and it is mainly associated with the liver and adipose tissue. All membrane-localized enzymes are coloured dark green in the image. First, dihydroxyacetone phosphate (or glycerone phosphate) from glycolysis is used by the cytosolic enzyme glycerol-3-phosphate dehydrogenase [NAD(+)] to synthesize sn-glycerol 3-phosphate. Second, the mitochondrial outer membrane enzyme glycerol-3-phosphate acyltransferase esterifies an acyl-group to the sn-1 position of sn-glycerol 3-phosphate to form 1-acyl-sn-glycerol 3-phosphate (lysophosphatidic acid or LPA). The next three steps are localized to the endoplasmic reticulum membrane. The enzyme 1-acyl-sn-glycerol-3-phosphate acyltransferase converts LPA into phosphatidic acid (1,2-diacyl-sn-glycerol 3-phosphate) by esterifying an acyl-group to the sn-2 position of the glycerol backbone. Next, magnesium-dependent phosphatidate phosphatase catalyzes the conversion of phosphatidic acid into diacylglycerol. Last, the enzyme diacylglycerol O-acyltransferase synthesizes triacylglycerol from diacylglycerol and a fatty acyl-CoA.

Reactions
1. NADH + Dihydroxyacetone phosphate + Hydrogen Ion => NAD + Glycerol 3-phosphate; enzyme: Glycerol-3-phosphate dehydrogenase [NAD(+)], cytoplasmic (Gpd1)
2. Arachidonyl-CoA + Glycerol 3-phosphate => Coenzyme A + LPA(20:4(5Z,8Z,11Z,14Z)/0:0); enzyme: Glycerol-3-phosphate acyltransferase 1, mitochondrial (Gpam)
3. Transport: LPA(20:4(5Z,8Z,11Z,14Z)/0:0) [Mitochondrial Outer Membrane] => LPA(20:4(5Z,8Z,11Z,14Z)/0:0) [Endoplasmic Reticulum Membrane]
4. LPA(20:4(5Z,8Z,11Z,14Z)/0:0) + Eicosatetraenoyl-CoA => Coenzyme A + PA(20:4(5Z,8Z,11Z,14Z)/20:4(8Z,11Z,14Z,17Z)); enzyme: 1-acyl-sn-glycerol-3-phosphate acyltransferase beta (Agpat2)
5. Water + PA(20:4(5Z,8Z,11Z,14Z)/20:4(8Z,11Z,14Z,17Z)) => DG(20:4(5Z,8Z,11Z,14Z)/20:4(8Z,11Z,14Z,17Z)/0:0) + Phosphate; enzyme: Phosphatidate phosphatase LPIN1 (Lpin1)
6. DG(20:4(5Z,8Z,11Z,14Z)/20:4(8Z,11Z,14Z,17Z)/0:0) + Erucoyl-CoA => Coenzyme A + TG(20:4(5Z,8Z,11Z,14Z)/20:4(8Z,11Z,14Z,17Z)/22:1(13Z)); enzyme: Diacylglycerol O-acyltransferase 1 (Dgat1)

Linked pathways
Glycolysis via Dihydroxyacetone phosphate

Proteins
Diacylglycerol O-acyltransferase 1 (Dgat1, Q9Z2A7); Glycerol-3-phosphate acyltransferase 1, mitochondrial (Gpam, Q61586); Phosphatidate phosphatase LPIN1 (Lpin1, Q91ZP3); 1-acyl-sn-glycerol-3-phosphate acyltransferase beta (Agpat2, Q8K3K7); Glycerol-3-phosphate dehydrogenase [NAD(+)], cytoplasmic (Gpd1, P13707)

Metabolites
Arachidonyl-CoA; Coenzyme A; DG(20:4(5Z,8Z,11Z,14Z)/20:4(8Z,11Z,14Z,17Z)/0:0); Dihydroxyacetone phosphate; Eicosatetraenoyl-CoA; Erucoyl-CoA; Glycerol 3-phosphate; Hydrogen Ion; LPA(20:4(5Z,8Z,11Z,14Z)/0:0); NAD; NADH; PA(20:4(5Z,8Z,11Z,14Z)/20:4(8Z,11Z,14Z,17Z)); Phosphate; TG(20:4(5Z,8Z,11Z,14Z)/20:4(8Z,11Z,14Z,17Z)/22:1(13Z)); Water

Pathway: De Novo Triacylglycerol Biosynthesis TG(20:4(5Z,8Z,11Z,14Z)/20:4(8Z,11Z,14Z,17Z)/22:1(13Z)) (SMP0068055, PW069065)